One subsystem of AGORA2 Streptococcus agalactiae CCUG 28551, a genome-scale metabolic model of Streptococcus agalactiae CCUG 28551, version 2.01: 6 reactions and 6 genes.

1. 5-Hydroxy-L-Tryptophan Decarboxy-Lyase, EC 4.1.1.28
   5-hydroxy-L-tryptophan + H+ → CO2 + Serotonin  (cytosol)
   Genes: SAG0054_RS118500 or WP_000019267.1
   MetaNetX MNXR95078

2. 5-Hydroxykynurenamine Decarboxy-Lyase, EC 4.1.1.28
   5-hydroxykynurenine + H+ → 5-Hydroxykynurenamine + CO2  (cytosol)
   Genes: WP_000019267.1 or SAG0054_RS118500
   MetaNetX MNXR279

3. Acetyl Coenzyme A C-Acetyltransferase, EC 2.3.1.9
   2 Acetyl-CoA ⇌ Acetoacetyl-CoA + CoA  (cytosol)
   Genes: SAG0054_RS112565 or (SAG0054_RS112565 or WP_000796107.1)
   Rhea 21039; KEGG R00238; MetaNetX MNXR95194

4. 5-(2-Formylethyl)-4,6-dihydroxypicolinate: NADP+ Oxidoreductase
   5-(beta-Formylethyl)-4,6-dihydroxypicolinate + H2O + NADP+ ⇌ 5-(beta-Carboxyethyl)-4,6-dihydroxypicolinate + 2 H+ + NADPH  (cytosol)
   Genes: WP_017645114.1 or SAG0054_RS113740

5. 5-(2-Formylethyl)-4,6-dihydroxypicolinate: NAD+ Oxidoreductase
   5-(beta-Formylethyl)-4,6-dihydroxypicolinate + H2O + NAD+ ⇌ 5-(beta-Carboxyethyl)-4,6-dihydroxypicolinate + 2 H+ + NADH  (cytosol)
   Genes: WP_017645114.1 or SAG0054_RS113740

6. L-Tryptophan Decarboxy-Lyase, EC 4.1.1.28
   H+ + L-tryptophan → CO2 + Tryptamine  (cytosol)
   Genes: SAG0054_RS118500 or WP_000019267.1
   Rhea 30342; KEGG R00685; MetaNetX MNXR101250

Genes: SAG0054_RS118500, WP_000019267.1, SAG0054_RS112565, WP_000796107.1, WP_017645114.1, SAG0054_RS113740

Subsystem: Tryptophan metabolism